# beta-Alanine metabolism - Gluconacetobacter diazotrophicus PA1 5 (JGI)
KEGG pathway gdj00410
Organism: Gluconacetobacter diazotrophicus PA1 5 (JGI) (Prokaryotes > Bacteria > Alphaproteobacteria > Gluconacetobacter)
The steps and any description are KEGG's general ones. This genome's genes are matched to them by orthology.
Class: Metabolism > Metabolism of other amino acids

Pyrimidine degradation, uracil => beta-alanine, thymine => 3-aminoisobutanoate (module M00046, complete in this genome)
1) Uracil <=> 5,6-Dihydrouracil. 5,6-Dihydrouracil + NAD+ <=> Uracil + NADH + H+ (R00977, EC 1.3.1.1). Catalysed by dihydropyrimidine dehydrogenase (NAD+) subunit PreT: Gdia_2198; dihydropyrimidine dehydrogenase (NAD+) subunit PreA: Gdia_2199.
2) 5,6-Dihydrouracil <=> 3-Ureidopropionate. 5,6-Dihydrouracil + H2O <=> 3-Ureidopropionate (R02269, EC 3.5.2.2). Catalysed by dihydropyrimidinase: Gdia_0227, Gdia_0931.
3) 3-Ureidopropionate <=> beta-Alanine. 3-Ureidopropionate + H2O <=> beta-Alanine + CO2 + Ammonia (R00905, EC 3.5.1.6). Catalysed by beta-ureidopropionase / N-carbamoyl-L-amino-acid hydrolase: Gdia_0228, Gdia_2278.
4) New starting compound: Thymine => (R)-5,6-Dihydrothymine. (R)-5,6-Dihydrothymine + NAD+ <=> Thymine + NADH + H+ (R11026, EC 1.3.1.1). Catalysed by dihydropyrimidine dehydrogenase (NAD+) subunit PreT: Gdia_2198; dihydropyrimidine dehydrogenase (NAD+) subunit PreA: Gdia_2199.
5) (R)-5,6-Dihydrothymine => (R)-3-Ureidoisobutyrate. (R)-5,6-Dihydrothymine + H2O <=> (R)-3-Ureidoisobutyrate (R03055, EC 3.5.2.2). Catalysed by dihydropyrimidinase: Gdia_0227, Gdia_0931.
6) (R)-3-Ureidoisobutyrate => (R)-3-Amino-2-methylpropanoate. (R)-3-Ureidoisobutyrate + H2O <=> (R)-3-Amino-2-methylpropanoate + CO2 + Ammonia (R04666, EC 3.5.1.6). Catalysed by beta-ureidopropionase / N-carbamoyl-L-amino-acid hydrolase: Gdia_0228, Gdia_2278.

Further reactions
* 3-Oxopropanoate => Acetyl-CoA. 3-Oxopropanoate + CoA + NAD+ <=> Acetyl-CoA + CO2 + NADH + H+ (R00705, EC 1.2.1.18, 1.2.1.27). Catalysed by malonate-semialdehyde dehydrogenase (acetylating) / methylmalonate-semialdehyde dehydrogenase: Gdia_2416.
* 3-Oxopropanoate => Acetyl-CoA. 3-Oxopropanoate + CoA + NADP+ <=> Acetyl-CoA + CO2 + NADPH + H+ (R00706, EC 1.2.1.18). Catalysed by malonate-semialdehyde dehydrogenase (acetylating) / methylmalonate-semialdehyde dehydrogenase: Gdia_2416.
* 3-Oxopropanoate <=> beta-Alanine. L-Alanine + 3-Oxopropanoate <=> Pyruvate + beta-Alanine (R00907, EC 2.6.1.18). Catalysed by beta-alanine--pyruvate transaminase: Gdia_0229.
* beta-Alanine <=> 3-Oxopropanoate. beta-Alanine + 2-Oxoglutarate <=> 3-Oxopropanoate + L-Glutamate (R00908, EC 2.6.1.19). Catalysed by 4-aminobutyrate aminotransferase / (S)-3-amino-2-methylpropionate transaminase / 5-aminovalerate transaminase: Gdia_2341.
* beta-Alanine => Pantothenate. ATP + (R)-Pantoate + beta-Alanine <=> AMP + Diphosphate + Pantothenate (R02473, EC 6.3.2.1). Catalysed by pantoate--beta-alanine ligase: Gdia_2251.
* 3-Aminopropanal => beta-Alanine. 3-Aminopropanal + NAD+ + H2O <=> beta-Alanine + NADH + H+ (R00904, EC 1.2.1.3). Catalysed by aldehyde dehydrogenase (NAD+): Gdia_1366, Gdia_1545.
* 4-Aminobutyraldehyde => 4-Aminobutanoate. 4-Aminobutyraldehyde + NAD+ + H2O <=> 4-Aminobutanoate + NADH + H+ (R02549, EC 1.2.1.3). Catalysed by aldehyde dehydrogenase (NAD+): Gdia_1366, Gdia_1545.

Modules complete in this genome
* Pyrimidine degradation, uracil => beta-alanine, thymine => 3-aminoisobutanoate (M00046)
